Pathway: Valine, leucine and isoleucine biosynthesis - Rahnella aceris ZF458
KEGG pathway race00290
Organism: Rahnella aceris ZF458 (Prokaryotes > Bacteria > Enterobacteria > Rahnella)
Derived from the reference map by orthology, which does not show that the pathway is active here.
Class: Metabolism > Amino acid metabolism

Valine/isoleucine biosynthesis, pyruvate => valine / 2-oxobutanoate => isoleucine (module M00019, complete in this genome):
(1) Pyruvate => (S)-2-Acetolactate. (S)-2-Acetolactate + CO2 <=> 2 Pyruvate (R00226, EC 2.2.1.6). Catalysed by acetolactate synthase I/II/III large subunit: ilvI (JHW33_12915), alsS (JHW33_13510), JHW33_15760; acetolactate synthase I/III small subunit: ilvN (JHW33_12910); acetolactate synthase II small subunit: ilvM (JHW33_15755).
(2) (S)-2-Acetolactate <=> 3-Hydroxy-3-methyl-2-oxobutanoic acid (R05071, EC 1.1.1.86). Catalysed by ketol-acid reductoisomerase: ilvC (JHW33_15730).
(3) 3-Hydroxy-3-methyl-2-oxobutanoic acid <=> (R)-2,3-Dihydroxy-3-methylbutanoate. (R)-2,3-Dihydroxy-3-methylbutanoate + NADP+ <=> 3-Hydroxy-3-methyl-2-oxobutanoic acid + NADPH + H+ (R04440, EC 1.1.1.86). Catalysed by ketol-acid reductoisomerase: ilvC.
Alternative to steps 2-3: (S)-2-Acetolactate => (R)-2,3-Dihydroxy-3-methylbutanoate. (R)-2,3-Dihydroxy-3-methylbutanoate + NADP+ <=> (S)-2-Acetolactate + NADPH + H+ (R04439, EC 1.1.1.86). Catalysed by ketol-acid reductoisomerase: ilvC.
(4) (R)-2,3-Dihydroxy-3-methylbutanoate => 3-Methyl-2-oxobutanoic acid. (R)-2,3-Dihydroxy-3-methylbutanoate <=> 3-Methyl-2-oxobutanoic acid + H2O (R04441, EC 4.2.1.9). Catalysed by dihydroxy-acid dehydratase: ilvD (JHW33_15745).
(5) 3-Methyl-2-oxobutanoic acid => L-Valine. L-Valine + 2-Oxoglutarate <=> 3-Methyl-2-oxobutanoic acid + L-Glutamate (R01214, EC 2.6.1.42). Catalysed by branched-chain amino acid aminotransferase: JHW33_15750.
(6) New starting compound: 2-Oxobutanoate => (S)-2-Aceto-2-hydroxybutanoate. Pyruvate + 2-Oxobutanoate <=> (S)-2-Aceto-2-hydroxybutanoate + CO2 (R08648, EC 2.2.1.6). Catalysed by acetolactate synthase I/II/III large subunit: ilvI, alsS, JHW33_15760; acetolactate synthase I/III small subunit: ilvN; acetolactate synthase II small subunit: ilvM.
(7) (S)-2-Aceto-2-hydroxybutanoate <=> (R)-3-Hydroxy-3-methyl-2-oxopentanoate (R05069, EC 1.1.1.86). Catalysed by ketol-acid reductoisomerase: ilvC.
(8) (R)-3-Hydroxy-3-methyl-2-oxopentanoate <=> (R)-2,3-Dihydroxy-3-methylpentanoate. (R)-2,3-Dihydroxy-3-methylpentanoate + NADP+ <=> (R)-3-Hydroxy-3-methyl-2-oxopentanoate + NADPH + H+ (R05068, EC 1.1.1.86). Catalysed by ketol-acid reductoisomerase: ilvC.
(9) (R)-2,3-Dihydroxy-3-methylpentanoate => (S)-3-Methyl-2-oxopentanoic acid. (R)-2,3-Dihydroxy-3-methylpentanoate <=> (S)-3-Methyl-2-oxopentanoic acid + H2O (R05070, EC 4.2.1.9). Catalysed by dihydroxy-acid dehydratase: ilvD.
(10) (S)-3-Methyl-2-oxopentanoic acid => L-Isoleucine. L-Isoleucine + 2-Oxoglutarate <=> (S)-3-Methyl-2-oxopentanoic acid + L-Glutamate (R02199, EC 2.6.1.42). Catalysed by branched-chain amino acid aminotransferase: JHW33_15750.

Leucine biosynthesis, 2-oxoisovalerate => 2-oxoisocaproate (module M00432, complete in this genome):
(1) 3-Methyl-2-oxobutanoic acid + Acetyl-CoA => alpha-Isopropylmalate. alpha-Isopropylmalate + CoA <=> Acetyl-CoA + 3-Methyl-2-oxobutanoic acid + H2O (R01213, EC 2.3.3.13). Catalysed by 2-isopropylmalate synthase: leuA (JHW33_09235), leuA (JHW33_12935).
(2) alpha-Isopropylmalate <=> (2R,3S)-3-Isopropylmalate. alpha-Isopropylmalate <=> 2-Isopropylmaleate + H2O (R03968, EC 4.2.1.33). Catalysed by 3-isopropylmalate/(R)-2-methylmalate dehydratase large subunit: leuC (JHW33_01385), leuC (JHW33_12945); 3-isopropylmalate/(R)-2-methylmalate dehydratase small subunit: leuD (JHW33_01380), leuD (JHW33_12950). Then: (2R,3S)-3-Isopropylmalate <=> 2-Isopropylmaleate + H2O (R04001, EC 4.2.1.33). Catalysed by 3-isopropylmalate/(R)-2-methylmalate dehydratase large subunit: leuC; 3-isopropylmalate/(R)-2-methylmalate dehydratase small subunit: leuD.
(3) (2R,3S)-3-Isopropylmalate => 4-Methyl-2-oxopentanoate. (2R,3S)-3-Isopropylmalate + NAD+ <=> (2S)-2-Isopropyl-3-oxosuccinate + NADH + H+ (R04426, EC 1.1.1.85). Catalysed by 3-isopropylmalate dehydrogenase: leuB (JHW33_12940). Then: 4-Methyl-2-oxopentanoate + CO2 <=> (2S)-2-Isopropyl-3-oxosuccinate (R01652). Non-enzymatic.

Isoleucine biosynthesis, pyruvate => 2-oxobutanoate (module M00535, partly present):
(1) Pyruvate => (R)-2-Methylmalate. Reaction R07399. No gene is listed for this step.
(2) (R)-2-Methylmalate => 2-Methylmaleate. (R)-2-Methylmalate <=> 2-Methylmaleate + H2O (R03896, EC 4.2.1.35). Catalysed by 3-isopropylmalate/(R)-2-methylmalate dehydratase large subunit: leuC; 3-isopropylmalate/(R)-2-methylmalate dehydratase small subunit: leuD.
(3) 2-Methylmaleate => D-erythro-3-Methylmalate. 2-Methylmaleate + H2O <=> D-erythro-3-Methylmalate (R03898, EC 4.2.1.35). Catalysed by 3-isopropylmalate/(R)-2-methylmalate dehydratase large subunit: leuC; 3-isopropylmalate/(R)-2-methylmalate dehydratase small subunit: leuD.
(4) D-erythro-3-Methylmalate => 2-Oxobutanoate. 2-Oxobutanoate + CO2 + NADH + H+ <=> D-erythro-3-Methylmalate + NAD+ (R00994, EC 1.1.1.85). Catalysed by 3-isopropylmalate dehydrogenase: leuB.

Further reactions:
L-Threonine => 2-Oxobutanoate. L-Threonine <=> 2-Oxobutanoate + Ammonia (R00996, EC 4.3.1.19). Catalysed by threonine dehydratase: ilvA (JHW33_15740).
3-Methyl-2-oxobutanoic acid <=> L-Valine. L-Valine + Pyruvate <=> 3-Methyl-2-oxobutanoic acid + L-Alanine (R01215, EC 2.6.1.66). Catalysed by valine--pyruvate aminotransferase: JHW33_16685; alanine-synthesizing transaminase: JHW33_00805.
L-Leucine <=> 4-Methyl-2-oxopentanoate. L-Leucine + 2-Oxoglutarate <=> 4-Methyl-2-oxopentanoate + L-Glutamate (R01090, EC 2.6.1.42). Catalysed by branched-chain amino acid aminotransferase: JHW33_15750.

Modules complete in this genome:
Valine/isoleucine biosynthesis, pyruvate => valine / 2-oxobutanoate => isoleucine (M00019)
Isoleucine biosynthesis, threonine => 2-oxobutanoate => isoleucine (M00570)
Leucine biosynthesis, 2-oxoisovalerate => 2-oxoisocaproate (M00432)
